PHLOROGLUCINOL-DEG-PWY in Phenylobacterium zucineum
Subsystem of Phenylobacterium-zucineum (paromita98/RECONSTRUCTION-OF-GENOME-SCALE-METABOLIC-MODEL), a genome-scale metabolic model of Phenylobacterium zucineum. It holds 8 reactions and 2 genes.

1. dihydrophloroglucinol:NADP+ oxidoreductase (rxn03619_c0), EC 1.3.1.57
   NADP + Dihydrophloroglucinol <=> H+ + NADPH + Phloroglucinol  (cytosol)

2. rxn07622 (rxn07622_c0), EC 3.7.1.-
   H2O + Dihydrophloroglucinol => H+ + 3-Hydroxy-5-oxohexanoate  (cytosol)

3. 3-hydroxy-5-oxohexanoyl-CoA:acetate CoA-transferase (rxn07623_c0), EC 2.8.3.1, 2.8.3.8
   H+ + Acetyl-CoA + 3-Hydroxy-5-oxohexanoate <=> Acetate + 3-Hydroxy-5-oxohexanoyl-CoA  (cytosol)
   Genes: NC_011144_1_312706_313386 and NC_011144_1_313412_314047

4. Butanoyl-CoA:acetate CoA-transferase (rxn00875_c0), EC 2.8.3.1, 2.8.3.8
   Acetate + Butyryl-CoA <=> Acetyl-CoA + Butyrate  (cytosol)
   Genes: NC_011144_1_312706_313386 and NC_011144_1_313412_314047

5. Acetoacetyl-CoA:acetate CoA-transferase (rxn00990_c0), EC 2.8.3.1, 2.8.3.8
   Acetate + Acetoacetyl-CoA <=> Acetyl-CoA + Acetoacetate  (cytosol)
   Genes: NC_011144_1_312706_313386 and NC_011144_1_313412_314047

6. rxn07624 (rxn07624_c0), EC 2.3.1.-
   CoA + 3-Hydroxy-5-oxohexanoyl-CoA <=> H+ + Acetyl-CoA + (S)-3-Hydroxybutyryl-CoA  (cytosol)

7. Acetyl-CoA:hexanoate-CoA transferase (rxn08733_c0), EC 2.8.3.1, 2.8.3.8
   Acetyl-CoA + Hexanoate <=> Acetate + Hexanoyl-CoA  (cytosol)
   Genes: NC_011144_1_312706_313386 and NC_011144_1_313412_314047

8. Acyl-CoA:acetate CoA-transferase (rxn05833_c0), EC 2.8.3.1, 2.8.3.8
   Acetate + Acyl-CoA => H+ + Acetyl-CoA + Alkanate  (cytosol)
   Genes: NC_011144_1_312706_313386 and NC_011144_1_313412_314047

Genes: NC_011144_1_312706_313386, NC_011144_1_313412_314047